EMBL GEMs Polyangium brachysporum DSM 7029: Transport, Inner Membrane (part 2 of 2)
Organism: Polyangium brachysporum DSM 7029
139 reactions and 93 genes.
The model file names no subsystems; reactions are grouped by the subsystem or pathway that their identifiers have in BiGG, VMH, KEGG or MetaCyc, so a group may be only a fragment of its pathway.

reaction | equation | compartment | EC | gene rule | PMID
Maltohexaose transport via ABC system (periplasm) | ATP [cytosol] + H2O [cytosol] + Maltohexaose [periplasm] => ADP [cytosol] + H+ [cytosol] + Maltohexaose [cytosol] + Phosphate [cytosol] | several | - | WP_047195259.1 and WP_047195260.1 and WP_047195261.1 and WP_047197857.1 | -
Maltopentaose transport via ABC system (periplasm) | ATP [cytosol] + H2O [cytosol] + Maltopentaose [periplasm] => ADP [cytosol] + H+ [cytosol] + Maltopentaose [cytosol] + Phosphate [cytosol] | several | - | WP_047195259.1 and WP_047195260.1 and WP_047195261.1 and WP_047197857.1 | -
Maltotriose transport via ABC system (periplasm) | ATP [cytosol] + H2O [cytosol] + Maltotriose [periplasm] => ADP [cytosol] + H+ [cytosol] + Maltotriose [cytosol] + Phosphate [cytosol] | several | 3.6.3 | WP_047195259.1 and WP_047195260.1 and WP_047195261.1 and WP_047197857.1 | -
Maltotetraose transport via ABC system (periplasm) | ATP [cytosol] + H2O [cytosol] + Maltotetraose [periplasm] => ADP [cytosol] + H+ [cytosol] + Maltotetraose [cytosol] + Phosphate [cytosol] | several | 3.6.3 | WP_047195259.1 and WP_047195260.1 and WP_047195261.1 and WP_047197857.1 | -
Methanol reversible transport via diffusion (periplasm) | Methanol [periplasm] <=> Methanol [cytosol] | several | - | none (spontaneous) | -
Methanesulfonate transport via ABC system (periplasm) | ATP [cytosol] + H2O [cytosol] + Methanesulfonate [periplasm] => ADP [cytosol] + H+ [cytosol] + Methanesulfonate [cytosol] + Phosphate [cytosol] | several | - | (WP_047195027.1 and WP_083438521.1 and WP_083438737.1) or (WP_047195304.1 and WP_047196432.1 and WP_047196434.1) or (WP_047195493.1 and WP_047196444.1 and WP_083438521.1) or (WP_047196444.1 and WP_083438520.1 and WP_083438521.1) or (WP_047196444.1 and WP_083438521.1 and WP_083438737.1) or (WP_083438520.1 and WP_083438521.1 and WP_083438522.1) | -
Ammonium transport out via K+ antiport (periplasm) | Potassium [cytosol] + Ammonium [periplasm] => Ammonium [cytosol] + Potassium [periplasm] | several | - | WP_047193519.1 | -
Nitrate transport via ABC system (periplasm) | ATP [cytosol] + H2O [cytosol] + Nitrate [periplasm] => ADP [cytosol] + H+ [cytosol] + Nitrate [cytosol] + Phosphate [cytosol] | several | 3.6.3.26 | WP_047194277.1 and WP_047197582.1 | -
Oxalate:Formate antiporter (periplasm) | Formate [cytosol] + Oxalate [periplasm] <=> Oxalate [cytosol] + Formate [periplasm] | several | - | - | -
Phosphatidate transport via ABC system (n-C12:0, periplasm) | ATP [cytosol] + H2O [cytosol] + 1,2-didodecanoyl-sn-glycerol 3-phosphate [cytosol] => ADP [cytosol] + H+ [cytosol] + Phosphate [cytosol] + 1,2-didodecanoyl-sn-glycerol 3-phosphate [periplasm] | several | - | WP_047195714.1 or WP_047195957.1 | -
Phosphatidate transport via ABC system (n-C14:0, periplasm) | ATP [cytosol] + H2O [cytosol] + 1,2-ditetradecanoyl-sn-glycerol 3-phosphate [cytosol] => ADP [cytosol] + H+ [cytosol] + Phosphate [cytosol] + 1,2-ditetradecanoyl-sn-glycerol 3-phosphate [periplasm] | several | - | WP_047195714.1 or WP_047195957.1 | -
Phosphatidate transport via ABC system (n-C14:1, periplasm) | ATP [cytosol] + H2O [cytosol] + 1,2-ditetradec-7-enoyl-sn-glycerol 3-phosphate [cytosol] => ADP [cytosol] + H+ [cytosol] + Phosphate [cytosol] + 1,2-ditetradec-7-enoyl-sn-glycerol 3-phosphate [periplasm] | several | - | WP_047195714.1 or WP_047195957.1 | -
Phosphatidate transport via ABC system (n-C16:0, periplasm) | ATP [cytosol] + H2O [cytosol] + 1,2-dihexadecanoyl-sn-glycerol 3-phosphate [cytosol] => ADP [cytosol] + H+ [cytosol] + Phosphate [cytosol] + 1,2-dihexadecanoyl-sn-glycerol 3-phosphate [periplasm] | several | - | WP_047195714.1 or WP_047195957.1 | -
Phosphatidate transport via ABC system (n-C16:1, periplasm) | ATP [cytosol] + H2O [cytosol] + 1,2-dihexadec-9-enoyl-sn-glycerol 3-phosphate [cytosol] => ADP [cytosol] + H+ [cytosol] + Phosphate [cytosol] + 1,2-dihexadec-9-enoyl-sn-glycerol 3-phosphate [periplasm] | several | - | WP_047195714.1 or WP_047195957.1 | -
Phosphatidate transport via ABC system (n-C18:0, periplasm) | ATP [cytosol] + H2O [cytosol] + 1,2-dioctadecanoyl-sn-glycerol 3-phosphate [cytosol] => ADP [cytosol] + H+ [cytosol] + Phosphate [cytosol] + 1,2-dioctadecanoyl-sn-glycerol 3-phosphate [periplasm] | several | - | WP_047195714.1 or WP_047195957.1 | -
Phosphatidate transport via ABC system (n-C18:1, periplasm) | ATP [cytosol] + H2O [cytosol] + 1,2-dioctadec-11-enoyl-sn-glycerol 3-phosphate [cytosol] => ADP [cytosol] + H+ [cytosol] + Phosphate [cytosol] + 1,2-dioctadec-11-enoyl-sn-glycerol 3-phosphate [periplasm] | several | - | WP_047195714.1 or WP_047195957.1 | -
Phenylacetic acid transport via sodium symport MSF | Sodium [periplasm] + Phenylacetic acid [periplasm] <=> Sodium [cytosol] + Phenylacetic acid [cytosol] | several | - | - | -
Phosphatidylethanolamine transport via ABC system (n-C12:0, periplasm) | ATP [cytosol] + H2O [cytosol] + Phosphatidylethanolamine (didodecanoyl, n-C12:0) [cytosol] => ADP [cytosol] + H+ [cytosol] + Phosphate [cytosol] + Phosphatidylethanolamine (didodecanoyl, n-C12:0) [periplasm] | several | - | WP_047195714.1 or WP_047195957.1 | -
Phosphatidylethanolamine transport via ABC system (n-C14:0, periplasm) | ATP [cytosol] + H2O [cytosol] + Phosphatidylethanolamine (ditetradecanoyl, n-C14:0) [cytosol] => ADP [cytosol] + H+ [cytosol] + Phosphate [cytosol] + Phosphatidylethanolamine (ditetradecanoyl, n-C14:0) [periplasm] | several | - | WP_047195714.1 or WP_047195957.1 | -
Phosphatidylethanolamine transport via ABC system (n-C14:1, periplasm) | ATP [cytosol] + H2O [cytosol] + Phosphatidylethanolamine (ditetradec-7-enoyl, n-C14:1) [cytosol] => ADP [cytosol] + H+ [cytosol] + Phosphate [cytosol] + Phosphatidylethanolamine (ditetradec-7-enoyl, n-C14:1) [periplasm] | several | - | WP_047195714.1 or WP_047195957.1 | -
Phosphatidylethanolamine transport via ABC system (n-C16:0, periplasm) | ATP [cytosol] + H2O [cytosol] + Phosphatidylethanolamine (dihexadecanoyl, n-C16:0) [cytosol] => ADP [cytosol] + H+ [cytosol] + Phosphate [cytosol] + Phosphatidylethanolamine (dihexadecanoyl, n-C16:0) [periplasm] | several | - | WP_047195714.1 or WP_047195957.1 | -
Phosphatidylethanolamine transport via ABC system (n-C16:1, periplasm) | ATP [cytosol] + H2O [cytosol] + Phosphatidylethanolamine (dihexadec-9enoyl, n-C16:1) [cytosol] => ADP [cytosol] + H+ [cytosol] + Phosphate [cytosol] + Phosphatidylethanolamine (dihexadec-9enoyl, n-C16:1) [periplasm] | several | - | WP_047195714.1 or WP_047195957.1 | -
Phosphatidylethanolamine transport via ABC system (n-C18:0, periplasm) | ATP [cytosol] + H2O [cytosol] + Phosphatidylethanolamine (dioctadecanoyl, n-C18:0) [cytosol] => ADP [cytosol] + H+ [cytosol] + Phosphate [cytosol] + Phosphatidylethanolamine (dioctadecanoyl, n-C18:0) [periplasm] | several | - | WP_047195714.1 or WP_047195957.1 | -
Phosphatidylethanolamine transport via ABC system (n-C18:1, periplasm) | ATP [cytosol] + H2O [cytosol] + Phosphatidylethanolamine (dioctadec-11-enoyl, n-C18:1) [cytosol] => ADP [cytosol] + H+ [cytosol] + Phosphate [cytosol] + Phosphatidylethanolamine (dioctadec-11-enoyl, n-C18:1) [periplasm] | several | - | WP_047195714.1 or WP_047195957.1 | -
Phosphatidylglycerol transport via ABC system (n-C12:0, periplasm) | ATP [cytosol] + H2O [cytosol] + Phosphatidylglycerol (didodecanoyl, n-C12:0) [cytosol] => ADP [cytosol] + H+ [cytosol] + Phosphate [cytosol] + Phosphatidylglycerol (didodecanoyl, n-C12:0) [periplasm] | several | - | WP_047195714.1 or WP_047195957.1 | -
Phosphatidylglycerol transport via ABC system (n-C14:0, periplasm) | ATP [cytosol] + H2O [cytosol] + Phosphatidylglycerol (ditetradecanoyl, n-C14:0) [cytosol] => ADP [cytosol] + H+ [cytosol] + Phosphate [cytosol] + Phosphatidylglycerol (ditetradecanoyl, n-C14:0) [periplasm] | several | - | WP_047195714.1 or WP_047195957.1 | -
Phosphatidylglycerol transport via ABC system (n-C14:1, periplasm) | ATP [cytosol] + H2O [cytosol] + Phosphatidylglycerol (ditetradec-7-enoyl, n-C14:1) [cytosol] => ADP [cytosol] + H+ [cytosol] + Phosphate [cytosol] + Phosphatidylglycerol (ditetradec-7-enoyl, n-C14:1) [periplasm] | several | - | WP_047195714.1 or WP_047195957.1 | -
Phosphatidylglycerol transport via ABC system (n-C16:0, periplasm) | ATP [cytosol] + H2O [cytosol] + Phosphatidylglycerol (dihexadecanoyl, n-C16:0) [cytosol] => ADP [cytosol] + H+ [cytosol] + Phosphate [cytosol] + Phosphatidylglycerol (dihexadecanoyl, n-C16:0) [periplasm] | several | - | WP_047195714.1 or WP_047195957.1 | -
Phosphatidylglycerol transport via ABC system (n-C16:1, periplasm) | ATP [cytosol] + H2O [cytosol] + Phosphatidylglycerol (dihexadec-9-enoyl, n-C16:1) [cytosol] => ADP [cytosol] + H+ [cytosol] + Phosphate [cytosol] + Phosphatidylglycerol (dihexadec-9-enoyl, n-C16:1) [periplasm] | several | - | WP_047195714.1 or WP_047195957.1 | -
Phosphatidylglycerol transport via ABC system (n-C18:0, periplasm) | ATP [cytosol] + H2O [cytosol] + Phosphatidylglycerol (dioctadecanoyl, n-C18:0) [cytosol] => ADP [cytosol] + H+ [cytosol] + Phosphate [cytosol] + Phosphatidylglycerol (dioctadecanoyl, n-C18:0) [periplasm] | several | - | WP_047195714.1 or WP_047195957.1 | -
Phosphatidylglycerol transport via ABC system (n-C18:1, periplasm) | ATP [cytosol] + H2O [cytosol] + Phosphatidylglycerol (dioctadec-11-enoyl, n-C18:1) [cytosol] => ADP [cytosol] + H+ [cytosol] + Phosphate [cytosol] + Phosphatidylglycerol (dioctadec-11-enoyl, n-C18:1) [periplasm] | several | - | WP_047195714.1 or WP_047195957.1 | -
Phosphatidylglycerophosphate transport via ABC system (n-C12:0, periplasm) | ATP [cytosol] + H2O [cytosol] + Phosphatidylglycerophosphate (didodecanoyl, n-C12:0) [cytosol] => ADP [cytosol] + H+ [cytosol] + Phosphate [cytosol] + Phosphatidylglycerophosphate (didodecanoyl, n-C12:0) [periplasm] | several | - | WP_047195714.1 or WP_047195957.1 | -
Phosphatidylglycerophosphate transport via ABC system (n-C14:0, periplasm) | ATP [cytosol] + H2O [cytosol] + Phosphatidylglycerophosphate (ditetradecanoyl, n-C14:0) [cytosol] => ADP [cytosol] + H+ [cytosol] + Phosphate [cytosol] + Phosphatidylglycerophosphate (ditetradecanoyl, n-C14:0) [periplasm] | several | - | WP_047195714.1 or WP_047195957.1 | -
Phosphatidylglycerophosphate transport via ABC system (n-C14:1, periplasm) | ATP [cytosol] + H2O [cytosol] + Phosphatidylglycerophosphate (ditetradec-7-enoyl, n-C14:1) [cytosol] => ADP [cytosol] + H+ [cytosol] + Phosphate [cytosol] + Phosphatidylglycerophosphate (ditetradec-7-enoyl, n-C14:1) [periplasm] | several | - | WP_047195714.1 or WP_047195957.1 | -
Phosphatidylglycerophosphate transport via ABC system (n-C16:0, periplasm) | ATP [cytosol] + H2O [cytosol] + Phosphatidylglycerophosphate (dihexadecanoyl, n-C16:0) [cytosol] => ADP [cytosol] + H+ [cytosol] + Phosphate [cytosol] + Phosphatidylglycerophosphate (dihexadecanoyl, n-C16:0) [periplasm] | several | - | WP_047195714.1 or WP_047195957.1 | -
Phosphatidylglycerophosphate transport via ABC system (n-C16:1, periplasm) | ATP [cytosol] + H2O [cytosol] + Phosphatidylglycerophosphate (dihexadec-9-enoyl, n-C16:1) [cytosol] => ADP [cytosol] + H+ [cytosol] + Phosphate [cytosol] + Phosphatidylglycerophosphate (dihexadec-9-enoyl, n-C16:1) [periplasm] | several | - | WP_047195714.1 or WP_047195957.1 | -
Phosphatidylglycerophosphate transport via ABC system (n-C18:0, periplasm) | ATP [cytosol] + H2O [cytosol] + Phosphatidylglycerophosphate (dioctadecanoyl, n-C18:0) [cytosol] => ADP [cytosol] + H+ [cytosol] + Phosphate [cytosol] + Phosphatidylglycerophosphate (dioctadecanoyl, n-C18:0) [periplasm] | several | - | WP_047195714.1 or WP_047195957.1 | -
Phosphatidylglycerophosphate transport via ABC system (n-C18:1, periplasm) | ATP [cytosol] + H2O [cytosol] + Phosphatidylglycerophosphate (dioctadec-11-enoyl, n-C18:1) [cytosol] => ADP [cytosol] + H+ [cytosol] + Phosphate [cytosol] + Phosphatidylglycerophosphate (dioctadec-11-enoyl, n-C18:1) [periplasm] | several | - | WP_047195714.1 or WP_047195957.1 | -
Inorganic diphosphatase (one proton translocation) (periplasm) | H2O [cytosol] + Diphosphate [cytosol] => 2 Phosphate [cytosol] + H+ [periplasm] | several | 3.6.1.1 | WP_047195368.1 | -
H+/Propionate symporter (periplasm) | H+ [periplasm] + Propionate (n-C3:0) [periplasm] => H+ [cytosol] + Propionate (n-C3:0) [cytosol] | several | - | WP_047194756.1 | -
Na+/Propionate symporter (periplasm) | Sodium [periplasm] + Propionate (n-C3:0) [periplasm] => Sodium [cytosol] + Propionate (n-C3:0) [cytosol] | several | - | WP_047194756.1 | -
L-Prolinylglycine (Pro-Gly) transport via ABC system (periplasm) | ATP [cytosol] + H2O [cytosol] + L-Prolinylglycine [periplasm] => ADP [cytosol] + H+ [cytosol] + Phosphate [cytosol] + L-Prolinylglycine [cytosol] | several | - | (WP_047196603.1 and WP_047196604.1 and WP_047196607.1 and WP_047197031.1 and WP_053013940.1) or (WP_047196603.1 and WP_047196604.1 and WP_047196607.1 and WP_053013940.1 and WP_083438540.1) | -
L-proline reversible transport via proton symport (periplasm) | H+ [periplasm] + L-Proline [periplasm] <=> H+ [cytosol] + L-Proline [cytosol] | several | - | WP_047196530.1 | -
Putrescine transport via ABC system (periplasm) | ATP [cytosol] + H2O [cytosol] + Putrescine [periplasm] => ADP [cytosol] + H+ [cytosol] + Phosphate [cytosol] + Putrescine [cytosol] | several | 3.6.3.31 | WP_047197058.1 or (WP_047195234.1 and WP_047195235.1 and WP_047195236.1 and WP_083438308.1) or (WP_047195235.1 and WP_047195236.1 and WP_047197851.1 and WP_083438308.1) | -
Pyruvate reversible transport via proton symport (periplasm) | H+ [periplasm] + Pyruvate [periplasm] <=> H+ [cytosol] + Pyruvate [cytosol] | several | - | WP_047194756.1 | -
Pyruvate transport via sodium symport | Sodium [periplasm] + Pyruvate [periplasm] => Sodium [cytosol] + Pyruvate [cytosol] | several | - | WP_047194756.1 | -
D-ribose transport via ABC system (periplasm) | ATP [cytosol] + H2O [cytosol] + D-Ribose [periplasm] => ADP [cytosol] + H+ [cytosol] + Phosphate [cytosol] + D-Ribose [cytosol] | several | 3.6.3.17 | WP_047193958.1 and WP_047193960.1 and WP_047193961.1 and WP_083438124.1 | -
Sulfite transport via ABC system (periplasm) | ATP [cytosol] + H2O [cytosol] + Sulfite [periplasm] => ADP [cytosol] + H+ [cytosol] + Phosphate [cytosol] + Sulfite [cytosol] | several | - | WP_047196423.1 and WP_047196424.1 and WP_047196425.1 and WP_083438732.1 | -
Sulfoacetate transport via ABC system (periplasm) | ATP [cytosol] + H2O [cytosol] + Sulfoacetate [periplasm] => ADP [cytosol] + H+ [cytosol] + Phosphate [cytosol] + Sulfoacetate [cytosol] | several | - | (WP_047195027.1 and WP_083438521.1 and WP_083438737.1) or (WP_047195493.1 and WP_047196444.1 and WP_083438521.1) or (WP_047196444.1 and WP_083438520.1 and WP_083438521.1) or (WP_047196444.1 and WP_083438521.1 and WP_083438737.1) | -
Taurine transport via ABC system (periplasm) | ATP [cytosol] + H2O [cytosol] + Taurine [periplasm] => ADP [cytosol] + H+ [cytosol] + Phosphate [cytosol] + Taurine [cytosol] | several | 3.6.3.36 | (WP_047195304.1 and WP_047196432.1 and WP_047196434.1) or (WP_083438520.1 and WP_083438521.1 and WP_083438522.1) | -
Thymidine transport in via proton symport (periplasm) | H+ [periplasm] + Thymidine [periplasm] <=> H+ [cytosol] + Thymidine [cytosol] | several | - | - | -
UHBZ1t LPAREN pp RPAREN | H+ [periplasm] + 4-Hydroxybenzoate [periplasm] <=> 4-Hydroxybenzoate [cytosol] + H+ [cytosol] | several | - | - | -
Uracil transport in via proton symport (periplasm) | H+ [periplasm] + Uracil [periplasm] => H+ [cytosol] + Uracil [cytosol] | several | - | WP_047193021.1 | -
Urea transport via facilitate diffusion (periplasm) | Urea [periplasm] <=> Urea [cytosol] | several | - | - | -
L-valine transport via ABC system (periplasm) | ATP [cytosol] + H2O [cytosol] + L-Valine [periplasm] => ADP [cytosol] + H+ [cytosol] + Phosphate [cytosol] + L-Valine [cytosol] | several | - | (WP_047193332.1 and WP_047195698.1 and WP_047195700.1 and WP_047195919.1 and WP_083438015.1) or (WP_047195324.1 and WP_047195697.1 and WP_047195700.1 and WP_047195920.1 and WP_083438739.1) or (WP_047195324.1 and WP_047195918.1 and WP_047195919.1 and WP_047195920.1 and WP_047195921.1) or (WP_047195324.1 and WP_047195918.1 and WP_047195920.1 and WP_047195921.1 and WP_083438739.1) or (WP_047195700.1 and WP_047195919.1 and WP_047195920.1 and WP_047195921.1 and WP_047197584.1) or (WP_047195919.1 and WP_047195920.1 and WP_047195921.1 and WP_047196521.1 and WP_047197584.1) | -
L-xylulose transport in via proton symport (periplasm) | H+ [periplasm] + L-Xylulose [periplasm] => H+ [cytosol] + L-Xylulose [cytosol] | several | - | WP_047194081.1 and WP_047194082.1 and WP_047194083.1 | -
L-arabinose transport via proton symport (periplasm) | L-Arabinose [periplasm] + H+ [periplasm] <=> L-Arabinose [cytosol] + H+ [cytosol] | several | - | - | -
L-arabinose transport via proton antiport (periplasm) | L-Arabinose [cytosol] + H+ [periplasm] => H+ [cytosol] + L-Arabinose [periplasm] | several | - | WP_047195701.1 | -
D-carnitine outward transport (H+ antiport) | D-Carnitine [periplasm] + H+ [periplasm] <=> D-Carnitine [cytosol] + H+ [cytosol] | several | - | WP_047196530.1 | -
L-carnitine/D-carnitine antiporter (periplasm) | D-Carnitine [cytosol] + L-Carnitine [periplasm] => L-Carnitine [cytosol] + D-Carnitine [periplasm] | several | - | - | -
L-cysteine uptake via ABC system (periplasm) | ATP [cytosol] + H2O [cytosol] + L-Cysteine [periplasm] => ADP [cytosol] + L-Cysteine [cytosol] + H+ [cytosol] + Phosphate [cytosol] | several | 3.6.3.21 | WP_047193177.1 and WP_047193178.1 and WP_047195477.1 | -
L-cysteine export via facilitated transport | L-Cysteine [cytosol] => L-Cysteine [periplasm] | several | - | WP_047196811.1 or WP_047197025.1 | -
Indole transport via proton symport, irreversible (periplasm) | H+ [cytosol] + Indole [cytosol] => H+ [periplasm] + Indole [periplasm] | several | - | WP_047196835.1 or (WP_047196834.1 and WP_047196835.1) or (WP_047194189.1 and WP_047196834.1 and WP_047196835.1) | -
Indole transport via proton symport, reversible (periplasm) | H+ [periplasm] + Indole [periplasm] <=> H+ [cytosol] + Indole [cytosol] | several | - | - | -
Melibiose transport in via symport (periplasm) | H+ [periplasm] + Melibiose [periplasm] => H+ [cytosol] + Melibiose [cytosol] | several | - | - | -
Melibiose transport in via antiport (periplasm) | Melibiose [cytosol] + H+ [periplasm] => H+ [cytosol] + Melibiose [periplasm] | several | - | WP_047195701.1 | -
L-threonine transport via ABC system (periplasm) | ATP [cytosol] + H2O [cytosol] + L-Threonine [periplasm] => ADP [cytosol] + H+ [cytosol] + Phosphate [cytosol] + L-Threonine [cytosol] | several | - | (WP_047195324.1 and WP_047195697.1 and WP_047195700.1 and WP_047195920.1 and WP_083438739.1) or (WP_047195324.1 and WP_047195918.1 and WP_047195919.1 and WP_047195920.1 and WP_047195921.1) or (WP_047195700.1 and WP_047195919.1 and WP_047195920.1 and WP_047195921.1 and WP_047197584.1) or (WP_047195919.1 and WP_047195920.1 and WP_047195921.1 and WP_047196521.1 and WP_047197584.1) | -
L-threonine efflux transport via proton antiport (periplasm) | L-Threonine [cytosol] + H+ [periplasm] => H+ [cytosol] + L-Threonine [periplasm] | several | - | WP_047194078.1 | -